One subsystem of Lactobacillus paracasei strain DSM 20207 (Tjmoutinho/Lactobacillus), a genome-scale metabolic model of Lacticaseibacillus paracasei: 11 reactions and 9 genes.
The model file names no subsystems; reactions are grouped by the subsystem or pathway that their identifiers have in BiGG, VMH, KEGG or MetaCyc, so a group may be only a fragment of its pathway.

- ATP + L-Glutamate ⇌ ADP + L-Glutamyl 5-phosphate in the cytosol. ATP:L-glutamate 5-phosphotransferase (EC 2.7.2.11), encoded by 1597_._16_._peg_._2456.
- NADPH + H+ + L-Glutamyl 5-phosphate → NADP + Phosphate + L-Glutamate5-semialdehyde in the cytosol. L-glutamate-5-semialdehyde:NADP+ 5-oxidoreductase (phosphorylating) (EC 1.2.1.41), encoded by 1597_._16_._peg_._2457.
- L-Glutamate5-semialdehyde → H2O + H+ + 1-Pyrroline-5-carboxylate in the cytosol. L-glutamate 5-semialdehyde dehydratase (spontaneous), no gene assigned.
- NADP + L-Proline ⇌ NADPH + 2 H+ + 1-Pyrroline-5-carboxylate in the cytosol. L-Proline:NADP+ 5-oxidoreductase (EC 1.5.1.2), encoded by 1597_._16_._peg_._2626.
- NAD + L-Proline ⇌ NADH + 2 H+ + 1-Pyrroline-5-carboxylate in the cytosol. L-Proline:NAD+ 5-oxidoreductase (EC 1.5.1.2), encoded by 1597_._16_._peg_._2626.
- H2O + NADP + gamma-glutamyl-gamma-butyraldehyde → NADPH + 2 H+ + gamma-Glutamyl-GABA in the cytosol. gamma-glutamyl-gamma aminobutyric acid dehydrogenase (EC 1.2.1.-), encoded by 1597_._16_._peg_._1555.
- H2O + NAD + 4-Aminobutanal → NADH + 2 H+ + GABA in the cytosol. 4-aminobutanal:NAD+ 1-oxidoreductase (EC 1.2.1.-, 1.2.1.19, 1.2.1.3), encoded by 1597_._16_._peg_._1555 or 1597_._16_._peg_._1148.
- L-Arginine + GABA ⇌ Ornithine + 4-Guanidinobutanoate in the cytosol. L-Arginine:4-aminobutanoate amidinotransferase (EC 2.1.4.1), encoded by 1597_._16_._peg_._1920.
- Ornithine + H+ → CO2 + Putrescine in the cytosol. L-ornithine carboxy-lyase (putrescine-forming) (EC 4.1.1.17), encoded by 1597_._16_._peg_._431 or 1597_._16_._peg_._1558.
- Ornithine ⇌ NH3 + L-Proline in the cytosol. L-ornithine ammonia-lyase (cyclizing; L-proline-forming) (EC 4.3.1.12), encoded by 1597_._16_._peg_._2042.
- H2O + NAD + gamma-glutamyl-gamma-butyraldehyde → NADH + 2 H+ + gamma-Glutamyl-GABA in the cytosol. rxn05126 (EC 1.2.1.-), encoded by 1597_._16_._peg_._1555.

Subsystem: Arginine and proline metabolism